One subsystem of iYL1228 strain model KP6973, a genome-scale metabolic model of Klebsiella pneumoniae strain KP6973: 10 reactions and 9 genes.

1. Murein D,D-carboxypeptidase (murein5p3p) (periplasm), EC 3.4.16.4
   H2O + Two linked disacharide pentapeptide and tripeptide murein units (uncrosslinked, middle of chain) → D-Alanine + Two linked disacharide tetrapeptide and tripeptide murein units (uncrosslinked, middle of chain)  (periplasm)
   Genes: dacC or dacB or dacA or dacD

2. Murein polymerizing transglycosylase
   2 Undecaprenyl-diphospho-N-acetylmuramoyl-(N-acetylglucosamine)-L-ala-D-glu-meso-2,6-diaminopimeloyl-D-ala-D-ala [cytosol] → 2 H+ [cytosol] + Two linked disacharide pentapeptide murein units (uncrosslinked, middle of chain) [periplasm] + 2 Undecaprenyl diphosphate [cytosol]
   Genes: mrcB or pbpC or mrcA

3. Murein crosslinking transpeptidase 1A:(A2pm->D-ala) (periplasm)
   Two linked disacharide pentapeptide murein units (uncrosslinked, middle of chain) → D-Alanine + Two disacharide linked murein units, pentapeptide crosslinked tetrapeptide (A2pm->D-ala) (middle of chain)  (periplasm)
   Genes: mrcB or mrcA or ftsI or mrdA

4. Murein D,D-carboxypeptidase (murein5px4p) (periplasm), EC 3.4.16.4
   H2O + Two disacharide linked murein units, pentapeptide crosslinked tetrapeptide (A2pm->D-ala) (middle of chain) → D-Alanine + Two disacharide linked murein units, tetrapeptide corsslinked tetrapeptide (A2pm->D-ala) (middle of chain)  (periplasm)
   Genes: dacC or dacB or dacD or dacA

5. Murein crosslinking transpeptidase 1B:(A2pm->A2pm) (periplasm)
   Two linked disacharide pentapeptide murein units (uncrosslinked, middle of chain) → D-Alanyl-D-alanine + Two disacharide linked murein units, pentapeptide corsslinked tripeptide (A2pm->A2pm) (middle of chain)  (periplasm)
   Genes: mrcB or mrcA

6. Murein D,D-carboxypeptidase (murein5p5p) (periplasm), EC 3.4.16.4
   H2O + Two linked disacharide pentapeptide murein units (uncrosslinked, middle of chain) → D-Alanine + Two linked disacharide pentapeptide and tetrapeptide murein units (uncrosslinked, middle of chain)  (periplasm)
   Genes: dacB or dacD or dacC or dacA

7. Murein D,D-carboxypeptidase (murein5p4p) (periplasm), EC 3.4.16.4
   H2O + Two linked disacharide pentapeptide and tetrapeptide murein units (uncrosslinked, middle of chain) → D-Alanine + Two linked disacharide tetrapeptide murein units (uncrosslinked, middle of chain)  (periplasm)
   Genes: dacA or dacD or dacC or dacB

8. Murein polymerizing transglycosylase 2 (three linked units)
   Two linked disacharide pentapeptide murein units (uncrosslinked, middle of chain) [periplasm] + Undecaprenyl-diphospho-N-acetylmuramoyl-(N-acetylglucosamine)-L-ala-D-glu-meso-2,6-diaminopimeloyl-D-ala-D-ala [cytosol] → H+ [cytosol] + Three linked disacharide pentapeptide murein units (uncrosslinked, middle of chain) [periplasm] + Undecaprenyl diphosphate [cytosol]
   Genes: pbpC or mrcB or mrcA

9. Murein crosslinking transpeptidase 1A:(A2pm->D-ala) (periplasm)
   Three linked disacharide pentapeptide murein units (uncrosslinked, middle of chain) → 2 D-Alanine + Three disacharide linked murein units (pentapeptide crosslinked tetrapeptide (A2pm->D-ala) tetrapeptide corsslinked tetrapeptide (A2pm->D-ala)) (middle of chain)  (periplasm)
   Genes: mrcA or mrcB or ftsI or mrdA

10. Murein D,D-carboxypeptidase (murein5px4px4p) (periplasm), EC 3.4.16.4
   H2O + Three disacharide linked murein units (pentapeptide crosslinked tetrapeptide (A2pm->D-ala) tetrapeptide corsslinked tetrapeptide (A2pm->D-ala)) (middle of chain) → D-Alanine + Three disacharide linked murein units (tetrapeptide crosslinked tetrapeptide (A2pm->D-ala) & tetrapeptide corsslinked tetrapeptide (A2pm->D-ala)) (middle of chain)  (periplasm)
   Genes: dacB or dacD or dacC or dacA

Subsystem: Murein Biosynthesis